One subsystem of The Consensus Genome-Scale Metabolic Model of Yeast (hongzhonglu/digital_cell_course), a genome-scale metabolic model of Saccharomyces cerevisiae S288C: 15 reactions and 3 genes.

1. GDP-mannose antiport
   GDP-alpha-D-mannose [cytoplasm] + GMP [Golgi] → GDP-alpha-D-mannose [Golgi] + GMP [cytoplasm]
   Genes: VRG4
   Evidence: PMID 9395539

2. GDP-alpha-D-mannose transport
   GDP-alpha-D-mannose [cytoplasm] ⇌ GDP-alpha-D-mannose [Golgi]
   Genes: VRG4

3. UDPgalactose transport
   UDP-D-galactose [cytoplasm] → UDP-D-galactose [Golgi]
   Genes: HUT1
   Evidence: PMID 11284009

4. GDP transport
   GDP [Golgi] ⇌ GDP [cytoplasm]

5. H+ diffusion
   H+ [cytoplasm] ⇌ H+ [Golgi]

6. water diffusion
   H2O [cytoplasm] ⇌ H2O [Golgi]

7. ceramide transport
   ceramide backbone [Golgi] → ceramide backbone [cytoplasm]
   Note: pseudo-reaction part of the SLIMEr formalism (PR #112); units in mg/gDWh

8. inositol phosphomannosylinositol phosphoceramide transport
   inositol phosphomannosylinositol phosphoceramide backbone [Golgi] → inositol phosphomannosylinositol phosphoceramide backbone [cytoplasm]
   Note: pseudo-reaction part of the SLIMEr formalism (PR #112); units in mg/gDWh

9. inositol-P-ceramide transport
   inositol-P-ceramide backbone [Golgi] → inositol-P-ceramide backbone [cytoplasm]
   Note: pseudo-reaction part of the SLIMEr formalism (PR #112); units in mg/gDWh

10. mannosylinositol phosphorylceramide transport
   mannosylinositol phosphorylceramide backbone [Golgi] → mannosylinositol phosphorylceramide backbone [cytoplasm]
   Note: pseudo-reaction part of the SLIMEr formalism (PR #112); units in mg/gDWh

11. Calcium-transporting ATPase 2 (EC 3.6.3.8) (Golgi Ca(2+)-ATPase)
   H2O [Golgi] + Ca(2+) [cytoplasm] + ATP [Golgi] → H+ [Golgi] + phosphate [Golgi] + Ca(2+) [Golgi] + ADP [Golgi]
   Genes: PMR1
   Note: added after new annotation (PR #142)

12. phosphate transport
   phosphate [cytoplasm] ⇌ phosphate [Golgi]
   Note: added after Gapfilling (PR #185); rhea:32823; unknown transporter

13. UDP transport
   UDP [cytoplasm] ⇌ UDP [Golgi]
   Note: added after Gapfilling (PR #185); unknown transporter

14. UMP transport
   UMP [cytoplasm] ⇌ UMP [Golgi]
   Note: added after Gapfilling (PR #185); rhea:27926; unknown transporter

15. UDP-N-acetyl-alpha-D-glucosamine transport
   UDP-N-acetyl-alpha-D-glucosamine [cytoplasm] ⇌ UDP-N-acetyl-alpha-D-glucosamine [Golgi]
   Note: added after Gapfilling (PR #185); seed:rxn09342; unknown transporter

Genes: VRG4, HUT1, PMR1

Subsystem: Transport [c, g]